Glycerolipid metabolism in Corynebacterium diphtheriae (strain 31A)
Subsystem of Path2Models BMID000000141364, a genome-scale metabolic model of Corynebacterium diphtheriae (strain 31A). It holds 8 reactions and 9 genes.
The model assigns no subsystems; reactions are grouped by the KEGG pathway of their KEGG reaction, so a group may be only a fragment of its pathway. Arrows are two-way because the pipeline did not curate directions.

1. ATP:(R)-glycerate 3-phosphotransferase (MNXR2756_i), EC 2.7.1.31
   H(+) + 3-phospho-D-glycerate + ADP ⇌ D-glycerate + ATP  (intracellular)
   Genes: CD31A_1564 or MetaCyc_GH9X_1596_MONOMER

2. acyl-CoA:1-acyl-sn-glycerol-3-phosphate 2-O-acyltransferase (MNXR7806_i), EC 2.3.1.51
   a 1,2-diacylglycerol-3-phosphate + CoA ⇌ 1-acyl-sn-glycerol 3-phosphate + acyl-CoA  (intracellular)
   Genes: CD31A_1633 or MetaCyc_GH9X_1665_MONOMER

3. acyl-CoA:sn-glycerol-3-phosphate 1-O-acyltransferase (MNXR6027_i), EC 2.3.1.15
   CoA + 1-acyl-sn-glycerol 3-phosphate ⇌ acyl-CoA + sn-glycerol 3-phosphate(2-)  (intracellular)

4. ATP:glycerol 3-phosphotransferase (MNXR2771_i), EC 2.7.1.30
   H(+) + sn-glycerol 3-phosphate(2-) + ADP ⇌ ATP + alditol  (intracellular)
   Genes: CD31A_2261 or MetaCyc_GH9X_2314_MONOMER

5. glycerol:NAD+ 2-oxidoreductase (MNXR2755_i), EC 1.1.1.1, 1.1.1.14, 1.1.1.287, 1.1.1.6, 1.1.99.22
   H(+) + NADH(2-) + glycerone ⇌ NAD(+) + alditol  (intracellular)
   Genes: CD31A_1893

6. glycerol:NADP+ 2-oxidoreductase (glycerone-forming) (MNXR6857_i), EC 1.1.1.-, 1.1.1.156
   H(+) + glycerone + NADPH ⇌ NADP(+) + alditol  (intracellular)
   Genes: CD31A_1893

7. sn-glycerol-3-phosphate phosphohydrolase (MNXR2452_i), EC 3.1.3.21
   H2O + sn-glycerol 3-phosphate(2-) ⇌ alditol + phosphate  (intracellular)
   Genes: CD31A_2261

8. ATP:glycerone phosphotransferase (MNXR1537_i), EC 2.7.1.29
   H(+) + ADP + glycerone phosphate ⇌ ATP + glycerone  (intracellular)
   Genes: CD31A_2356 or CD31A_2357

Genes: CD31A_1564, MetaCyc_GH9X_1596_MONOMER, CD31A_1633, MetaCyc_GH9X_1665_MONOMER, CD31A_2356, CD31A_2357, CD31A_2261, MetaCyc_GH9X_2314_MONOMER, CD31A_1893